One subsystem of Path2Models BMID000000140328, a genome-scale metabolic model of Tropheryma whipplei (strain Twist): 10 reactions and 9 genes.
The model assigns no subsystems; reactions are grouped by the KEGG pathway of their KEGG reaction, so a group may be only a fragment of its pathway. Arrows are two-way because the pipeline did not curate directions.

reaction | equation | compartment | EC | gene rule | PMID
5-phosphoribosylamine:diphosphate phospho-alpha-D-ribosyltransferase (glutamate-amidating) | H2O + L-glutamine zwitterion + 5-phosphoribosyl diphosphate <-> diphosphate(3-) + 5-phosphonato-D-ribosylaminium(1-) + L-glutamate | intracellular | 2.4.2.14 | TWT723 | -
hydrogen-carbonate:L-glutamine amido-ligase (ADP-forming, carbamate-phosphorylating) | H2O + 2 ATP + L-glutamine zwitterion + bicarbonate <-> 2 H(+) + carbamoyl phosphate(2-) + 2 ADP + L-glutamate + phosphate | intracellular | 6.3.5.5 | TWT365 or TWT366 | -
carbamoyl-phosphate:L-aspartate carbamoyltransferase | H(+) + N-carbamoyl-L-aspartate(2-) + phosphate <-> carbamoyl phosphate(2-) + L-aspartate(1-) | intracellular | 2.1.3.2 | TWT196 | -
IMP:L-aspartate ligase (GDP-forming) | H(+) + IMP(2-) + L-aspartate(1-) + GTP <-> 2 H(+) + GDP(2-) + N(6)-(1,2-dicarboxylatoethyl)-AMP(4-) + phosphate | intracellular | 6.3.4.4 | TWT792 | -
N6-(1,2-dicarboxyethyl)AMP AMP-lyase (fumarate-forming) | AMP + fumarate(2-) <-> N(6)-(1,2-dicarboxylatoethyl)-AMP(4-) | intracellular | 4.3.2.2 | TWT791 | -
4-aminobutanoate:2-oxoglutarate aminotransferase | 4-oxobutanoate + L-glutamate <-> 4-aminobutanoate + 2-oxoglutarate | intracellular | 2.6.1.19 | TWT633 | -
4-aminobutyrate transaminase (pyruvate dependent) | 4-oxobutanoate + L-alanine zwitterion <-> 4-aminobutanoate + pyruvate | intracellular | 2.6.1.-, 2.6.1.96 | TWT633 | -
L-Glutamate:ammonia ligase (ADP-forming) | H(+) + L-glutamine zwitterion + ADP + phosphate <-> NH4(+) + ATP + L-glutamate | intracellular | 6.3.1.2 | TWT261 | -
L-glutamine:D-fructose-6-phosphate isomerase (deaminating) | L-glutamine zwitterion + beta-D-fructofuranose 6-phosphate(2-) <-> 2-ammonio-2-deoxy-D-glucopyranose 6-phosphate(1-) + L-glutamate | intracellular | 2.6.1.16 | TWT606 | -
L-Glutamine amidohydrolase | H2O + L-glutamine zwitterion <-> NH4(+) + L-glutamate | intracellular | 1.4.1.13, 1.4.7.1, 3.5.1.2, 3.5.1.38, 4.3.3.6, 6.3.5.4, 6.3.5.5 | TWT261 | -

Subsystem: Alanine, aspartate and glutamate metabolism